Model Exported from COBRA Toolbox (hongzhonglu/yeast_GEM_multi_omics_analysis): Transport [m, mm]
Organism: Saccharomyces cerevisiae S288C
6 reactions and 3 genes.

reaction | equation | compartment | EC | gene rule | PMID
r_3957: H+ transport, mitochondrion-mitochondrial membrane | H+ (s_0799) ⇌ H+ (s_3094) | cytoplasm | - | - | -
r_3958: glycerol 3-phosphate transport, mitochondrion-mitochondrial membrane | glycerol 3-phosphate (s_0770) ⇌ glycerol 3-phosphate (s_3218) | cytoplasm | - | - | -
r_3959: CMP transport, mitochondrion-mitochondrial membrane | CMP (s_0528) ⇌ CMP (s_3219) | cytoplasm | - | RIM2 [YBR192W] | -
r_3960: CTP transport, mitochondrion-mitochondrial membrane | CTP (s_0541) ⇌ CTP (s_3093) | cytoplasm | - | RIM2 [YBR192W] | -
r_3961: phosphate transport, mitochondrion-mitochondrial membrane | phosphate (s_1326) ⇌ phosphate (s_3228) | cytoplasm | - | PIC2 [YER053C] or MIR1 [YJR077C] | -
r_3962: diphosphate transport, mitochondrion-mitochondrial membrane | diphosphate (s_0636) ⇌ diphosphate (s_3095) | cytoplasm | - | - | -